trehalose degradation I (low osmolarity) in an organism or community that the file does not name
Subsystem of Mada106 (Talon-Jost/SynCom), a genome-scale metabolic model of an organism or community that the file does not name. It holds 5 reactions and 6 genes.

- H2O + Trehalose 6-phosphate => D-Glucose + D-glucose-6-phosphate in the cytosol. alpha,alpha-Trehalose-6-phosphate phosphoglucohydrolase (EC 3.2.1.93), encoded by gnl_DSMZ_unitig_0_quiver_consensus_1512486_1513994 or gnl_DSMZ_unitig_0_quiver_consensus_2127741_2129282.
- D-Glucose + ATP => H+ + ADP + D-glucose-6-phosphate in the cytosol. ATP:D-glucose 6-phosphotransferase (EC 2.7.1.1, 2.7.1.2), encoded by gnl_DSMZ_unitig_0_quiver_consensus_1349361_1350293 or gnl_DSMZ_unitig_0_quiver_consensus_1350302_1351264 or gnl_DSMZ_unitig_0_quiver_consensus_1507176_1506424 or gnl_DSMZ_unitig_0_quiver_consensus_1870085_1870753.
- H2O + Trehalose 6-phosphate => beta-D-Glucose + beta-D-Glucose 6-phosphate in the cytosol. R06113 (EC 3.2.1.93), encoded by gnl_DSMZ_unitig_0_quiver_consensus_1512486_1513994 or gnl_DSMZ_unitig_0_quiver_consensus_2127741_2129282.
- beta-D-Glucose + ATP => H+ + ADP + beta-D-Glucose 6-phosphate in the cytosol. ATP:beta-D-glucose 6-phosphotransferase (EC 2.7.1.1, 2.7.1.2), encoded by gnl_DSMZ_unitig_0_quiver_consensus_1349361_1350293 or gnl_DSMZ_unitig_0_quiver_consensus_1350302_1351264 or gnl_DSMZ_unitig_0_quiver_consensus_1507176_1506424 or gnl_DSMZ_unitig_0_quiver_consensus_1870085_1870753.
- ATP + ALPHA-D-GLUCOSE => H+ + ADP + 6-O-phosphonato-alpha-D-glucopyranose in the cytosol. ATP:alpha-D-glucose 6-phosphotransferase (EC 2.7.1.1, 2.7.1.2), encoded by gnl_DSMZ_unitig_0_quiver_consensus_1349361_1350293 or gnl_DSMZ_unitig_0_quiver_consensus_1350302_1351264 or gnl_DSMZ_unitig_0_quiver_consensus_1507176_1506424 or gnl_DSMZ_unitig_0_quiver_consensus_1870085_1870753.